Dioxin degradation in Nitratiruptor sp. (strain SB155-2)
Subsystem of Path2Models BMID000000140801, a genome-scale metabolic model of Nitratiruptor sp. (strain SB155-2). It holds 2 reactions and 1 gene.
The model assigns no subsystems; reactions are grouped by the KEGG pathway of their KEGG reaction, so a group may be only a fragment of its pathway. Arrows are two-way because the pipeline did not curate directions.

- H(+) + NADH(2-) + acetyl-CoA(4-) ⇌ CoA + acetaldehyde + NAD(+) in the intracellular. acetaldehyde:NAD+ oxidoreductase (CoA-acetylating) (EC 1.2.1.10), encoded by MetaCyc_GHA5_1586_MONOMER.
- H(+) + (3E)-2-oxohex-3-enedioate ⇌ CO(2) + 2-Hydroxy-2,4-pentadienoate in the intracellular. 4-Oxalocrotonate carboxy-lyase (EC 4.1.1.77), no gene assigned.